One subsystem of Methylocella (SergioBordel/ModelsMethanotrophs), a genome-scale metabolic model of an organism or community that the file does not name: 8 reactions and 10 genes.
The model file names no subsystems; reactions are grouped by the subsystem or pathway that their identifiers have in BiGG, VMH, KEGG or MetaCyc, so a group may be only a fragment of its pathway.

1. trypanothione:hydroperoxide oxidoreductase, EC 1.11.1.15
   TSH + ROOH <-> H2O + TSST + ROH  (cytosol_0)

2. gamma-L-Glutamyl-L-cysteine:glycine ligase (ADP-forming), EC 6.3.2.3
   ATP + Glycine + gamma-Glutamylcysteine -> ADP + Phosphate + GSH + H+  (cytosol_0)
   Genes: 6666666_._455589_._peg_._3234

3. glutathione:NADP+ oxidoreductase, EC 1.6.4.2, 1.8.1.7
   NADP + 2 GSH <-> NADPH + H+ + Oxidized glutathione  (cytosol_0)
   Genes: 6666666_._455589_._peg_._137

4. Thiosulfate:thiol sulfurtransferase, EC 2.8.1.3
   2 GSH + H2S2O3 <-> H+ + Sulfite + Oxidized glutathione + H2S  (cytosol_0)
   Genes: 6666666_._455589_._peg_._1872 or 6666666_._455589_._peg_._559

5. Glutathione:hydrogen-peroxide oxidoreductase, EC 1.11.1.9
   H2O2 + 2 GSH -> 2 H2O + Oxidized glutathione  (cytosol_0)

6. glutathione gamma glutamylaminopeptidase, EC 2.3.2.2, 3.4.19.13
   H2O + GSH <-> L-Glutamate + Cys-Gly  (cytosol_0)
   Genes: 6666666_._455589_._peg_._17

7. L-Glutamate:L-cysteine gamma-ligase (ADP-forming), EC 6.3.2.2
   ATP + L-Glutamate + L-Cysteine -> ADP + Phosphate + H+ + gamma-Glutamylcysteine  (cytosol_0)
   Genes: 6666666_._455589_._peg_._2132

8. L cysteinylglycine dipeptidase, EC 3.4.11.1, 3.4.11.2, 3.4.11.23
   H2O + Cys-Gly <-> Glycine + L-Cysteine  (cytosol_0)
   Genes: 6666666_._455589_._peg_._223 or 6666666_._455589_._peg_._2410 or 6666666_._455589_._peg_._2581 or 6666666_._455589_._peg_._1311

Subsystem: Glutathione metabolism